Metabolic pathways - Deinococcus psychrotolerans (part 7 of 7)
KEGG pathway dph01100
Organism: Deinococcus psychrotolerans (Prokaryotes > Bacteria > Deinococcota > Deinococcus)
Derived from the reference map by orthology, which does not show that the pathway is active here.

[Further reactions]
  L-Glutamate 5-semialdehyde <=> L-Glutamate. L-Glutamate 5-semialdehyde + NAD+ + H2O <=> L-Glutamate + NADH + H+ (R00245, EC 1.2.1.88). Catalysed by 1-pyrroline-5-carboxylate dehydrogenase: pruA.
  3'-Phosphoadenylyl sulfate <=> Adenylyl sulfate. 3'-Phosphoadenylyl sulfate + H2O <=> Adenylyl sulfate + Orthophosphate (R00508, EC 3.1.3.7). Catalysed by bifunctional oligoribonuclease and PAP phosphatase NrnA: EHF33_10330.
  UDP-L-arabinose <=> UDP-L-arabinofuranose (R09009, EC 5.4.99.9). Catalysed by UDP-galactopyranose mutase: glf.
  Arabinan <=> L-Arabinose. Arabinan + H2O <=> Arabinan + L-Arabinose (R01762, EC 3.2.1.55). Catalysed by alpha-L-arabinofuranosidase: EHF33_16870.
  Raffinose <=> Sucrose. Raffinose + H2O <=> D-Galactose + Sucrose (R01103, EC 3.2.1.22). Catalysed by alpha-galactosidase: EHF33_14550, EHF33_17985; alpha-galactosidase: EHF33_16575.
  Melibiose <=> D-Glucose. Melibiose + H2O <=> D-Galactose + D-Glucose (R01101, EC 3.2.1.22). Catalysed by alpha-galactosidase: EHF33_14550, EHF33_17985; alpha-galactosidase: EHF33_16575.
  D-Gal alpha 1->6D-Gal alpha 1->6D-Glucose <=> D-Galactose. D-Gal alpha 1->6D-Gal alpha 1->6D-Glucose + H2O <=> D-Galactose + Melibiose (R05549, EC 3.2.1.22). Catalysed by alpha-galactosidase: EHF33_14550, EHF33_17985; alpha-galactosidase: EHF33_16575.
  Raffinose <=> Stachyose. Stachyose + H2O <=> Raffinose + D-Galactose (R03634, EC 3.2.1.22). Catalysed by alpha-galactosidase: EHF33_14550, EHF33_17985; alpha-galactosidase: EHF33_16575.
  sn-Glycerol 3-phosphate <=> Glycerone phosphate. sn-Glycerol 3-phosphate + NAD+ <=> Glycerone phosphate + NADH + H+ (R00842, EC 1.1.1.94). Catalysed by glycerol-3-phosphate dehydrogenase (NAD(P)+): EHF33_07705.
  sn-Glycerol 3-phosphate <=> Glycerone phosphate. sn-Glycerol 3-phosphate + NADP+ <=> Glycerone phosphate + NADPH + H+ (R00844, EC 1.1.1.94). Catalysed by glycerol-3-phosphate dehydrogenase (NAD(P)+): EHF33_07705.
  sn-Glycerol 3-phosphate <=> Glycerol. ATP + Glycerol <=> ADP + sn-Glycerol 3-phosphate (R00847, EC 2.7.1.30). Catalysed by glycerol kinase: glpK (EHF33_10970).
  sn-Glycerol 3-phosphate <=> Glycerone phosphate. sn-Glycerol 3-phosphate + FAD <=> Glycerone phosphate + FADH2 (R00848, EC 1.1.5.3). Catalysed by glycerol-3-phosphate dehydrogenase: EHF33_10965.
  sn-Glycerol 3-phosphate <=> 1-Acyl-sn-glycerol 3-phosphate. Acyl phosphate + sn-Glycerol 3-phosphate <=> 1-Acyl-sn-glycerol 3-phosphate + Orthophosphate (R12241, EC 2.3.1.275). Catalysed by acyl phosphate:glycerol-3-phosphate acyltransferase: EHF33_02920, EHF33_10725.
  1,2-Diacyl-sn-glycerol <=> Phosphatidate. ATP + 1,2-Diacyl-sn-glycerol <=> ADP + Phosphatidate (R02240, EC 2.7.1.107). Catalysed by diacylglycerol kinase (ATP): EHF33_07145.
  1,2-Diacyl-sn-glycerol <=> 3-D-Glucosyl-1,2-diacylglycerol. UDP-glucose + 1,2-Diacyl-sn-glycerol <=> UDP + 3-D-Glucosyl-1,2-diacylglycerol (R02689, EC 2.4.1.315). Catalysed by processive 1,2-diacylglycerol beta-glucosyltransferase: EHF33_06445.
  3-D-Glucosyl-1,2-diacylglycerol <=> Diglucosyldiacylglycerol. 3-D-Glucosyl-1,2-diacylglycerol + UDP-glucose <=> Diglucosyldiacylglycerol + UDP (R04377, EC 2.4.1.315). Catalysed by processive 1,2-diacylglycerol beta-glucosyltransferase: EHF33_06445.
  N-Acetyl-D-glucosamine 6-phosphate <=> D-Glucosamine 6-phosphate. N-Acetyl-D-glucosamine 6-phosphate + H2O <=> D-Glucosamine 6-phosphate + Acetate (R02059, EC 3.5.1.25). Catalysed by N-acetylglucosamine-6-phosphate deacetylase: nagA (EHF33_13555).
  N-Acetyl-D-glucosamine 6-phosphate <=> N-Acetyl-D-mannosamine 6-phosphate (R02087, EC 5.1.3.9). Catalysed by N-acylglucosamine-6-phosphate 2-epimerase: EHF33_10045, EHF33_19610.
  N-Acetyl-D-glucosamine 6-phosphate <=> N-Acetylmuramic acid 6-phosphate. (R)-Lactate + N-Acetyl-D-glucosamine 6-phosphate <=> N-Acetylmuramic acid 6-phosphate + H2O (R08555, EC 4.2.1.126). Catalysed by N-acetylmuramic acid 6-phosphate etherase: murQ (EHF33_16310).
  Lactosylceramide <=> Globotriaosylceramide. H2O + Globotriaosylceramide <=> D-Galactose + Lactosylceramide (R05961, EC 3.2.1.22). Catalysed by alpha-galactosidase: EHF33_14550, EHF33_17985; alpha-galactosidase: EHF33_16575.
  Globotriaosylceramide <=> Globoside. H2O + Globoside <=> N-Acetyl-D-galactosamine + Globotriaosylceramide (R05963, EC 3.2.1.52). Catalysed by hexosaminidase: EHF33_09340.
  GM3 <=> GM2. GM2 + H2O <=> GM3 + N-Acetyl-D-galactosamine (R06004, EC 3.2.1.52). Catalysed by hexosaminidase: EHF33_09340.
  Ethanolamine <=> Acetaldehyde. Ethanolamine <=> Acetaldehyde + Ammonia (R00749, EC 4.3.1.7). Catalysed by ethanolamine ammonia-lyase large subunit: EHF33_06115; ethanolamine ammonia-lyase small subunit: EHF33_06120.
  CDP-diacylglycerol <=> Phosphatidylglycerophosphate. CDP-diacylglycerol + sn-Glycerol 3-phosphate <=> CMP + Phosphatidylglycerophosphate (R01801, EC 2.7.8.5). Catalysed by CDP-diacylglycerol---glycerol-3-phosphate 3-phosphatidyltransferase: EHF33_05780.
  Phosphatidylglycerophosphate <=> Phosphatidylglycerol. Phosphatidylglycerophosphate + H2O <=> Phosphatidylglycerol + Orthophosphate (R02029, EC 3.1.3.27). Catalysed by phosphatidylglycerophosphatase: EHF33_10940.
  D-Glucose 6-phosphate <=> D-Glucose. ATP + D-Glucose <=> ADP + D-Glucose 6-phosphate (R00299, EC 2.7.1.2). Catalysed by glucokinase: EHF33_06380, EHF33_19360.
  D-Glucose 6-phosphate <=> D-Fructose 6-phosphate (R00771, EC 5.3.1.9). Catalysed by glucose-6-phosphate isomerase: EHF33_17035.
  Lactosylceramide sulfate <=> Gangliotriaosylceramide-II3 sulfate. Gangliotriaosylceramide-II3 sulfate + H2O <=> Lactosylceramide sulfate + N-Acetyl-D-galactosamine (R12963, EC 3.2.1.52). Catalysed by hexosaminidase: EHF33_09340.
  Glutathione <=> Cys-Gly. Glutathione + H2O <=> Cys-Gly + L-Glutamate (R00494, EC 3.4.19.13). Catalysed by gamma-glutamyltranspeptidase / glutathione hydrolase: EHF33_03850.
  Cys-Gly <=> Glycine + L-Cysteine. Cys-Gly + H2O <=> L-Cysteine + Glycine (R00899, EC 3.4.11.1). Catalysed by leucyl aminopeptidase: EHF33_19720.
  Glutathione <=> (5-L-Glutamyl)-L-amino acid. Glutathione + L-Amino acid <=> Cys-Gly + (5-L-Glutamyl)-L-amino acid (R01262, EC 2.3.2.2). Catalysed by gamma-glutamyltranspeptidase / glutathione hydrolase: EHF33_03850.
  R-S-Glutathione <=> R-S-Cysteinylglycine. R-S-Glutathione + H2O <=> R-S-Cysteinylglycine + L-Glutamate (R03916, EC 2.3.2.2). Catalysed by gamma-glutamyltranspeptidase / glutathione hydrolase: EHF33_03850.
  R-S-Cysteinylglycine <=> S-Substituted L-cysteine. R-S-Cysteinylglycine + H2O <=> S-Substituted L-cysteine + Glycine (R04951, EC 3.4.11.1). Catalysed by leucyl aminopeptidase: EHF33_19720.
  Peptide <=> L-Proline. Peptide + H2O <=> L-Proline + Peptide (R00135, EC 3.4.11.5). Catalysed by proline iminopeptidase: EHF33_08810, EHF33_18595.
  L-Asparagine <=> L-Aspartate. L-Asparagine + H2O <=> L-Aspartate + Ammonia (R00485, EC 3.5.1.1). Catalysed by L-asparaginase: EHF33_02040; L-asparaginase / beta-aspartyl-peptidase: EHF33_18440.
  Nitrile <=> Ammonia. Nitrile + 2 H2O <=> Carboxylate + Ammonia (R00540, EC 3.5.5.1). Catalysed by nitrilase: EHF33_01315.
  ITP <=> IMP. ITP + H2O <=> IMP + Diphosphate (R00720, EC 3.6.1.66). Catalysed by XTP/dITP diphosphohydrolase: rdgB.
  ITP <=> IDP. ATP + IDP <=> ADP + ITP (R00722, EC 2.7.4.6). Catalysed by nucleoside-diphosphate kinase: EHF33_07370.
  Ethanol <=> Acetaldehyde. Ethanol + NADP+ <=> Acetaldehyde + NADPH + H+ (R00746, EC 1.1.1.2). Catalysed by alcohol dehydrogenase (NADP+): EHF33_17255.
  Mannitol <=> D-Fructose. Mannitol + NAD+ <=> D-Fructose + NADH + H+ (R00868, EC 1.1.1.67). Catalysed by mannitol 2-dehydrogenase: EHF33_16825.
  D-Sorbitol <=> D-Fructose. D-Sorbitol + NAD+ <=> D-Fructose + NADH + H+ (R00875, EC 1.1.1.14). Catalysed by L-iditol 2-dehydrogenase: EHF33_15410, EHF33_16835.
  D-Ribose <=> D-Ribose 5-phosphate. ATP + D-Ribose <=> ADP + D-Ribose 5-phosphate (R01051, EC 2.7.1.15). Catalysed by ribokinase: EHF33_11430, EHF33_12080.
  ADP-ribose <=> D-Ribose 5-phosphate. ADP-ribose + H2O <=> AMP + D-Ribose 5-phosphate (R01054, EC 3.6.1.13, 3.6.1.-). Catalysed by ADP-ribose diphosphatase: EHF33_00500, EHF33_12025.
  O-Acetyl-L-homoserine <=> L-Homocysteine. O-Acetyl-L-homoserine + Hydrogen sulfide <=> L-Homocysteine + Acetate (R01287, EC 2.5.1.49). Catalysed by O-acetylhomoserine (thiol)-lyase: EHF33_00945, EHF33_02865.
  Acyl-[acyl-carrier protein] <=> trans-2,3-Dehydroacyl-[acyl-carrier protein]. Acyl-[acyl-carrier protein] + NADP+ <=> trans-2,3-Dehydroacyl-[acyl-carrier protein] + NADPH + H+ (R01404, EC 1.3.1.10). Catalysed by enoyl-[acyl-carrier protein] reductase I: EHF33_09820.
  D-Xylose <=> D-Xylulose (R01432, EC 5.3.1.5). Catalysed by xylose isomerase: EHF33_16685.
  Cob(I)alamin <=> Cobamide coenzyme. ATP + Cob(I)alamin <=> Triphosphate + Cobamide coenzyme (R01492, EC 2.5.1.17). Catalysed by cob(I)alamin adenosyltransferase: EHF33_08040; cob(I)alamin adenosyltransferase: cobO.
  Deoxycytidine <=> dCMP. dCMP + H2O <=> Deoxycytidine + Orthophosphate (R01664, EC 3.1.3.5). Catalysed by 5'-nucleotidase: EHF33_06915; 5'/3'-nucleotidase: surE.
  Butanoylphosphate <=> Butanoic acid. ATP + Butanoic acid <=> ADP + Butanoylphosphate (R01688, EC 2.7.2.7). Catalysed by butyrate kinase: EHF33_13410.
  Pyridoxal <=> Pyridoxine. Pyridoxine + NADP+ <=> Pyridoxal + NADPH + H+ (R01708, EC 1.1.1.65). Catalysed by pyridoxine 4-dehydrogenase: EHF33_08950, EHF33_13195.
  Pyridoxal <=> Pyridoxamine. Pyridoxamine + H2O + Oxygen <=> Pyridoxal + Ammonia + Hydrogen peroxide (R01710, EC 1.4.3.5). Catalysed by pyridoxamine 5'-phosphate oxidase: pdxH.
  Pyridoxal <=> Pyridoxine. Pyridoxine + Oxygen <=> Pyridoxal + Hydrogen peroxide (R01711, EC 1.4.3.5). Catalysed by pyridoxamine 5'-phosphate oxidase: pdxH.
  (R)-S-Lactoylglutathione <=> (R)-Lactate. (R)-S-Lactoylglutathione + H2O <=> Glutathione + (R)-Lactate (R01736, EC 3.1.2.6). Catalysed by hydroxyacylglutathione hydrolase: EHF33_10475.
  O-Acetyl-L-homoserine <=> L-Homoserine. Acetyl-CoA + L-Homoserine <=> CoA + O-Acetyl-L-homoserine (R01776, EC 2.3.1.31). Catalysed by homoserine O-acetyltransferase/O-succinyltransferase: EHF33_02870, EHF33_18665, EHF33_18965.
  O-Acetyl-L-homoserine <=> L-Homocysteine. O-Acetyl-L-homoserine + Thiosulfate + Thioredoxin + H+ <=> L-Homocysteine + Sulfite + Thioredoxin disulfide + Acetate (R02026). Catalysed by O-acetylhomoserine (thiol)-lyase: EHF33_00945, EHF33_02865.
  Nicotinamide-beta-riboside <=> Nicotinamide. Nicotinamide-beta-riboside + Orthophosphate <=> Nicotinamide + alpha-D-Ribose 1-phosphate (R02294, EC 2.4.2.1). Catalysed by purine-nucleoside phosphorylase: deoD.
  Nicotinamide-beta-riboside <=> Nicotinamide D-ribonucleotide. Nicotinamide D-ribonucleotide + H2O <=> Nicotinamide-beta-riboside + Orthophosphate (R02323, EC 3.1.3.5). Catalysed by 5'-nucleotidase: EHF33_06915; 5'/3'-nucleotidase: surE.
  Nicotinamide D-ribonucleotide <=> NAD+. ATP + Nicotinamide D-ribonucleotide <=> Diphosphate + NAD+ (R00137, EC 2.7.7.1). Catalysed by HTH-type transcriptional regulator, transcriptional repressor of NAD biosynthesis genes: EHF33_11735; bifunctional NMN adenylyltransferase/nudix hydrolase: EHF33_11705.
  Nicotinamide D-ribonucleotide <=> Nicotinamide. Nicotinamide D-ribonucleotide + Diphosphate <=> Nicotinamide + 5-Phospho-alpha-D-ribose 1-diphosphate (R01271, EC 2.4.2.12). Catalysed by nicotinamide phosphoribosyltransferase: EHF33_11720.
  Nicotinamide-beta-riboside <=> Nicotinamide D-ribonucleotide. ATP + Nicotinamide-beta-riboside <=> ADP + Nicotinamide D-ribonucleotide (R02324, EC 2.7.1.22). Catalysed by HTH-type transcriptional regulator, transcriptional repressor of NAD biosynthesis genes: EHF33_11735.
  L-Rhamnose <=> L-Rhamnulose (R02437, EC 5.3.1.14). Catalysed by L-rhamnose isomerase / sugar isomerase: rhaI (EHF33_08070).
  L-Rhamnulose <=> L-Rhamnulose 1-phosphate. ATP + L-Rhamnulose <=> ADP + L-Rhamnulose 1-phosphate (R03014, EC 2.7.1.5). Catalysed by rhamnulokinase: EHF33_08060.
  Deoxycytidine <=> Deoxyuridine. Deoxycytidine + H2O <=> Deoxyuridine + Ammonia (R02485, EC 3.5.4.5). Catalysed by cytidine deaminase: cdd, EHF33_17890.
  Deoxyuridine <=> dUMP. ATP + Deoxyuridine <=> ADP + dUMP (R02099, EC 2.7.1.21). Catalysed by thymidine kinase: EHF33_00570.
  Deoxyuridine <=> dUMP. dUMP + H2O <=> Deoxyuridine + Orthophosphate (R02102, EC 3.1.3.5). Catalysed by 5'-nucleotidase: EHF33_06915; 5'/3'-nucleotidase: surE.
  Deoxyuridine <=> Uracil. Deoxyuridine + Orthophosphate <=> Uracil + 2-Deoxy-D-ribose 1-phosphate (R02484, EC 2.4.2.2, 2.4.2.1). Catalysed by pyrimidine-nucleoside phosphorylase: EHF33_09455; purine-nucleoside phosphorylase: deoD.
  beta-D-Fructose 6-phosphate <=> alpha-D-Glucose 6-phosphate. alpha-D-Glucose 6-phosphate <=> beta-D-Fructose 6-phosphate (R02740, EC 5.3.1.9). Catalysed by glucose-6-phosphate isomerase: EHF33_17035.
  2-Deoxy-D-ribose 1-phosphate <=> 2-Deoxy-D-ribose 5-phosphate (R02749, EC 5.4.2.7). Catalysed by phosphopentomutase: EHF33_02900.
  2-Deoxy-D-ribose 5-phosphate <=> D-Glyceraldehyde 3-phosphate. 2-Deoxy-D-ribose 5-phosphate <=> D-Glyceraldehyde 3-phosphate + Acetaldehyde (R01066, EC 4.1.2.4). Catalysed by deoxyribose-phosphate aldolase: deoC (EHF33_04100).
  2-Deoxy-D-ribose 5-phosphate <=> Deoxyribose. 2-Deoxy-D-ribose 5-phosphate + ADP <=> Deoxyribose + ATP (R02750, EC 2.7.1.15). Catalysed by ribokinase: EHF33_11430, EHF33_12080.
  3-Oxoacyl-[acyl-carrier protein] <=> (3R)-3-Hydroxyacyl-[acyl-carrier protein]. (3R)-3-Hydroxyacyl-[acyl-carrier protein] + NADP+ <=> 3-Oxoacyl-[acyl-carrier protein] + NADPH + H+ (R02767, EC 1.1.1.100). Catalysed by 3-oxoacyl-[acyl-carrier protein] reductase: fabG, EHF33_11275, EHF33_15240, EHF33_17720, EHF33_18420.
  (3R)-3-Hydroxyacyl-[acyl-carrier protein] <=> trans-2,3-Dehydroacyl-[acyl-carrier protein]. (3R)-3-Hydroxyacyl-[acyl-carrier protein] <=> trans-2,3-Dehydroacyl-[acyl-carrier protein] + H2O (R10208, EC 4.2.1.59). Catalysed by 3-hydroxyacyl-[acyl-carrier-protein] dehydratase: fabZ.
  UDP-N-acetylmuramoyl-L-alanine <=> UDP-N-acetylmuramoyl-L-alanyl-D-glutamate. ATP + UDP-N-acetylmuramoyl-L-alanine + D-Glutamate <=> ADP + Orthophosphate + UDP-N-acetylmuramoyl-L-alanyl-D-glutamate (R02783, EC 6.3.2.9). Catalysed by UDP-N-acetylmuramoylalanine--D-glutamate ligase: murD (EHF33_12605).
  UDP-N-acetylmuramoyl-L-alanyl-gamma-D-glutamyl-L-lysine <=> UDPMurNAc(oyl-L-Ala-D-gamma-Glu-L-Lys-D-Ala-D-Ala). ATP + UDP-N-acetylmuramoyl-L-alanyl-gamma-D-glutamyl-L-lysine + D-Alanyl-D-alanine <=> ADP + Orthophosphate + UDPMurNAc(oyl-L-Ala-D-gamma-Glu-L-Lys-D-Ala-D-Ala) (R04573, EC 6.3.2.10). Catalysed by UDP-N-acetylmuramoyl-tripeptide--D-alanyl-D-alanine ligase: murF.
  UDPMurNAc(oyl-L-Ala-D-gamma-Glu-L-Lys-D-Ala-D-Ala) <=> MurAc(oyl-L-Ala-D-gamma-Glu-L-Lys-D-Ala-D-Ala)-diphospho-undecaprenol. UDPMurNAc(oyl-L-Ala-D-gamma-Glu-L-Lys-D-Ala-D-Ala) + di-trans,poly-cis-Undecaprenyl phosphate <=> UMP + MurAc(oyl-L-Ala-D-gamma-Glu-L-Lys-D-Ala-D-Ala)-diphospho-undecaprenol (R05629, EC 2.7.8.13). Catalysed by phospho-N-acetylmuramoyl-pentapeptide-transferase: EHF33_00030.
  MurAc(oyl-L-Ala-D-gamma-Glu-L-Lys-D-Ala-D-Ala)-diphospho-undecaprenol <=> Undecaprenyl-diphospho-N-acetylmuramoyl-(N-acetylglucosamine)-L-alanyl-gamma-D-glutamyl-L-lysyl-D-alanyl-D-alanine. MurAc(oyl-L-Ala-D-gamma-Glu-L-Lys-D-Ala-D-Ala)-diphospho-undecaprenol + UDP-N-acetyl-alpha-D-glucosamine <=> Undecaprenyl-diphospho-N-acetylmuramoyl-(N-acetylglucosamine)-L-alanyl-gamma-D-glutamyl-L-lysyl-D-alanyl-D-alanine + UDP (R05662, EC 2.4.1.227). Catalysed by UDP-N-acetylglucosamine--N-acetylmuramyl-(pentapeptide) pyrophosphoryl-undecaprenol N-acetylglucosamine transferase: murG.
  XTP <=> Xanthosine 5'-phosphate. XTP + H2O <=> Xanthosine 5'-phosphate + Diphosphate (R02720, EC 3.6.1.66). Catalysed by XTP/dITP diphosphohydrolase: rdgB.
  Pantetheine <=> Pantetheine 4'-phosphate. ATP + Pantetheine <=> ADP + Pantetheine 4'-phosphate (R02971, EC 2.7.1.33). Catalysed by type III pantothenate kinase: EHF33_00010.
  3-Mercaptolactate <=> Mercaptopyruvate. 3-Mercaptolactate + NAD+ <=> Mercaptopyruvate + NADH + H+ (R03104, EC 1.1.1.27). Catalysed by L-lactate dehydrogenase: EHF33_15210.
  UDP-N-acetylmuramoyl-L-alanine <=> UDP-N-acetylmuramate. ATP + UDP-N-acetylmuramate + L-Alanine <=> ADP + Orthophosphate + UDP-N-acetylmuramoyl-L-alanine (R03193, EC 6.3.2.8). Catalysed by UDP-N-acetylmuramate--alanine ligase: murC (EHF33_12590).
  3-Hydroxyphenylacetate <=> 3,4-Dihydroxyphenylacetate. 3-Hydroxyphenylacetate + Oxygen + NADH + H+ <=> 3,4-Dihydroxyphenylacetate + NAD+ + H2O (R03299, EC 1.14.14.9). Catalysed by 4-hydroxyphenylacetate 3-monooxygenase: hpaB.
  2-Carboxy-2,5-dihydro-5-oxofuran-2-acetate <=> 2-Oxo-2,3-dihydrofuran-5-acetate. 2-Carboxy-2,5-dihydro-5-oxofuran-2-acetate <=> 2-Oxo-2,3-dihydrofuran-5-acetate + CO2 (R03470, EC 4.1.1.44). Catalysed by 4-carboxymuconolactone decarboxylase: EHF33_05685.
  2',3'-Cyclic AMP <=> 3'-AMP. 2',3'-Cyclic AMP + H2O <=> 3'-AMP (R03537, EC 3.1.4.16). Catalysed by 2',3'-cyclic-nucleotide 2'-phosphodiesterase / 3'-nucleotidase: cpdB (EHF33_09510); 2',3'-cyclic-nucleotide 2'-phosphodiesterase / phosphoenolpyruvate phosphatase: EHF33_03415.
  3'-AMP <=> Adenosine. 3'-AMP + H2O <=> Adenosine + Orthophosphate (R01562, EC 3.1.3.6). Catalysed by 2',3'-cyclic-nucleotide 2'-phosphodiesterase / 3'-nucleotidase: cpdB; 5'/3'-nucleotidase: surE.
  2',3'-Cyclic UMP <=> 3'-UMP. 2',3'-Cyclic UMP + H2O <=> 3'-UMP (R03538, EC 3.1.4.16). Catalysed by 2',3'-cyclic-nucleotide 2'-phosphodiesterase / 3'-nucleotidase: cpdB; 2',3'-cyclic-nucleotide 2'-phosphodiesterase / phosphoenolpyruvate phosphatase: EHF33_03415.
  3'-UMP <=> Uridine. 3'-UMP + H2O <=> Uridine + Orthophosphate (R01877, EC 3.1.3.6). Catalysed by 2',3'-cyclic-nucleotide 2'-phosphodiesterase / 3'-nucleotidase: cpdB; 5'/3'-nucleotidase: surE.
  Carbamate <=> Carbamoyl phosphate. ATP + Carbamate <=> ADP + Carbamoyl phosphate (R01395, EC 6.3.5.5). Catalysed by carbamoyl-phosphate synthase large subunit: EHF33_00760; carbamoyl-phosphate synthase small subunit: carA.
  Glutaminyl-tRNA <=> L-Glutamine. ATP + L-Glutamine + tRNA(Gln) <=> AMP + Diphosphate + Glutaminyl-tRNA (R03652, EC 6.1.1.18). Catalysed by glutaminyl-tRNA synthetase: EHF33_16950.
  Phylloquinone <=> Phylloquinol. Phylloquinone + NADH + H+ <=> Phylloquinol + NAD+ (R03816, EC 1.6.5.2). Catalysed by NAD(P)H dehydrogenase (quinone): EHF33_16940; NAD(P)H dehydrogenase (quinone): EHF33_09970.
  Glutaminyl-tRNA <=> L-Glutamyl-tRNA(Gln). Glutaminyl-tRNA + L-Glutamate + Orthophosphate + ADP <=> L-Glutamyl-tRNA(Gln) + L-Glutamine + ATP + H2O (R03905, EC 6.3.5.7). Catalysed by aspartyl-tRNA(Asn)/glutamyl-tRNA(Gln) amidotransferase subunit A: gatA (EHF33_05770); aspartyl-tRNA(Asn)/glutamyl-tRNA(Gln) amidotransferase subunit B: gatB (EHF33_06100); aspartyl-tRNA(Asn)/glutamyl-tRNA(Gln) amidotransferase subunit C: gatC (EHF33_05350).
  2',3'-Cyclic CMP <=> 3'-CMP. 2',3'-Cyclic CMP + H2O <=> 3'-CMP (R03929, EC 3.1.4.16). Catalysed by 2',3'-cyclic-nucleotide 2'-phosphodiesterase / 3'-nucleotidase: cpdB; 2',3'-cyclic-nucleotide 2'-phosphodiesterase / phosphoenolpyruvate phosphatase: EHF33_03415.
  3'-CMP <=> Cytidine. 3'-CMP + H2O <=> Cytidine + Orthophosphate (R02370, EC 3.1.3.6). Catalysed by 2',3'-cyclic-nucleotide 2'-phosphodiesterase / 3'-nucleotidase: cpdB; 5'/3'-nucleotidase: surE.
  Globoside <=> alpha-D-Galactosyl-(1->4)-beta-D-galactosyl-(1->4)-beta-D-glucosyl-(1<->1)-ceramide. alpha-D-Galactosyl-(1->4)-beta-D-galactosyl-(1->4)-beta-D-glucosyl-(1<->1)-ceramide + N-Acetyl-D-galactosamine <=> Globoside + H2O (R04184, EC 3.2.1.52). Catalysed by hexosaminidase: EHF33_09340.
  alpha-D-Galactosyl-(1->4)-beta-D-galactosyl-(1->4)-beta-D-glucosyl-(1<->1)-ceramide <=> Lactosylceramide. alpha-D-Galactosyl-(1->4)-beta-D-galactosyl-(1->4)-beta-D-glucosyl-(1<->1)-ceramide + H2O <=> D-Galactose + Lactosylceramide (R03618, EC 3.2.1.22). Catalysed by alpha-galactosidase: EHF33_14550, EHF33_17985; alpha-galactosidase: EHF33_16575.
  2-Methylbut-2-enoyl-CoA <=> (S)-2-Methylbutanoyl-CoA. (S)-2-Methylbutanoyl-CoA + Acceptor <=> 2-Methylbut-2-enoyl-CoA + Reduced acceptor (R03172, EC 1.3.8.7). Catalysed by acyl-CoA dehydrogenase: EHF33_12220, EHF33_17050.
  N-Acetyl-D-galactosaminyl-(N-acetylneuraminyl)-D-galactosyl-D-glucosylceramide <=> GM3. N-Acetyl-D-galactosaminyl-(N-acetylneuraminyl)-D-galactosyl-D-glucosylceramide + H2O <=> GM3 + N-Acetyl-D-galactosamine (R04586, EC 3.2.1.52). Catalysed by hexosaminidase: EHF33_09340.
  L-Selenocystathionine <=> Selenohomocysteine. L-Selenocystathionine + H2O <=> Selenohomocysteine + Ammonia + Pyruvate (R04941, EC 4.4.1.13). Catalysed by cysteine-S-conjugate beta-lyase: EHF33_13180.
  Selenohomocysteine <=> L-Selenomethionine. Selenohomocysteine + 5-Methyltetrahydropteroyltri-L-glutamate <=> L-Selenomethionine + Tetrahydropteroyltri-L-glutamate (R09365, EC 2.1.1.13). Catalysed by 5-methyltetrahydrofolate--homocysteine methyltransferase: EHF33_06610.
  L-Selenomethionine <=> Selenomethionyl-tRNA(Met). ATP + L-Selenomethionine + tRNA(Met) <=> AMP + Diphosphate + Selenomethionyl-tRNA(Met) (R04773, EC 6.1.1.10). Catalysed by methionyl-tRNA synthetase: metG (EHF33_06080).
  GA2 <=> Lactosylceramide. GA2 + H2O <=> Lactosylceramide + N-Acetyl-D-galactosamine (R03492, EC 3.2.1.52). Catalysed by hexosaminidase: EHF33_09340.
  2',3'-Cyclic GMP <=> Guanosine 3'-phosphate. 2',3'-Cyclic GMP + H2O <=> Guanosine 3'-phosphate (R05135, EC 3.1.4.16). Catalysed by 2',3'-cyclic-nucleotide 2'-phosphodiesterase / 3'-nucleotidase: cpdB; 2',3'-cyclic-nucleotide 2'-phosphodiesterase / phosphoenolpyruvate phosphatase: EHF33_03415.
  Guanosine 3'-phosphate <=> Guanosine. Guanosine 3'-phosphate + H2O <=> Guanosine + Orthophosphate (R02148, EC 3.1.3.6). Catalysed by 2',3'-cyclic-nucleotide 2'-phosphodiesterase / 3'-nucleotidase: cpdB; 5'/3'-nucleotidase: surE.
  Chloroacetic acid <=> Glycolate. Chloroacetic acid + H2O <=> Glycolate + Hydrochloric acid (R05287, EC 3.8.1.2). Catalysed by 2-haloacid dehalogenase: EHF33_00180.
  cis-2-Chloro-4-carboxymethylenebut-2-en-1,4-olide <=> 2-Chloromaleylacetate. cis-2-Chloro-4-carboxymethylenebut-2-en-1,4-olide + H2O <=> 2-Chloromaleylacetate (R05511, EC 3.1.1.45). Catalysed by carboxymethylenebutenolidase: EHF33_11760.
  4-Chlorocatechol <=> 5-Chloro-2-hydroxymuconic semialdehyde. 4-Chlorocatechol + Oxygen <=> 5-Chloro-2-hydroxymuconic semialdehyde (R05406, EC 1.13.11.2). Catalysed by catechol 2,3-dioxygenase: EHF33_00550.
  L-Allothreonine <=> Glycine. L-Allothreonine <=> Glycine + Acetaldehyde (R06171, EC 4.1.2.48). Catalysed by threonine aldolase: EHF33_11110.
  4-Fluoromuconolactone <=> 2-Maleylacetate. 4-Fluoromuconolactone + H2O <=> 2-Maleylacetate + Hydrofluoric acid (R08121, EC 3.1.1.45). Catalysed by carboxymethylenebutenolidase: EHF33_11760.
  1D-chiro-Inositol <=> 1-Keto-D-chiro-inositol. 1D-chiro-Inositol + NAD+ <=> 1-Keto-D-chiro-inositol + NADH + H+ (R09951, EC 1.1.1.369). Catalysed by myo-inositol 2-dehydrogenase / D-chiro-inositol 1-dehydrogenase: iolG.
  Linamarin <=> Acetone cyanohydrin. Linamarin + H2O <=> Acetone cyanohydrin + beta-D-Glucose (R10040, EC 3.2.1.21). Catalysed by beta-glucosidase: EHF33_17620, EHF33_18260; beta-glucosidase: EHF33_18265.
  Isomaltose <=> D-Glucose. Isomaltose + H2O <=> alpha-D-Glucose + D-Glucose (R01718, EC 3.2.1.10). Catalysed by oligo-1,6-glucosidase: EHF33_17015.
  Acyl-[acyl-carrier protein] <=> Acyl phosphate. Acyl-[acyl-carrier protein] + Orthophosphate <=> Acyl phosphate + Acyl-carrier protein (R12240, EC 2.3.1.274). Catalysed by phosphate acyltransferase: plsX (EHF33_10995).
  Daidzin <=> Daidzein. Daidzin + H2O <=> Daidzein + beta-D-Glucose (R13051, EC 3.2.1.21). Catalysed by beta-glucosidase: EHF33_17620, EHF33_18260; beta-glucosidase: EHF33_18265.
  Acyl-[acyl-carrier protein] + Malonyl-[acyl-carrier protein] <=> 3-Oxoacyl-[acyl-carrier protein] + CO2 + Acyl-carrier protein (R02768, EC 2.3.1.179). Catalysed by 3-oxoacyl-[acyl-carrier-protein] synthase II: fabF.

[Other genes on the map]
  EHF33_07960: V-type ATP synthase subunit A [K02117; EC 7.1.2.2, 7.2.2.1]
  EHF33_07955: V-type ATP synthase subunit B [K02118]
  EHF33_07950: V-type ATP synthase subunit D [K02120]
  EHF33_07975: V-type ATP synthase subunit E [K02121]
  EHF33_18365: cytochrome C oxidase subunit I [K02274; EC 7.1.1.9]
  coxB (EHF33_01255): cytochrome c oxidase subunit II [K02275; EC 7.1.1.9]
  EHF33_18370: cytochrome C oxidase subunit II [K02275; EC 7.1.1.9]
  EHF33_17685: glucosamine-6-phosphate deaminase [K02564; EC 3.5.99.6]
  EHF33_15040: hypothetical protein [K03532]
  EHF33_03385: penicillin-binding protein 2 [K03587; EC 3.4.16.4]
  EHF33_13230: NAD(P)\/FAD-dependent oxidoreductase [K03885; EC 1.6.5.9]
  EHF33_17545: penicillin-binding protein [K05366; EC 2.4.99.28, 3.4.16.4]
  EHF33_09485: D-alanyl-D-alanine carboxypeptidase [K07259; EC 3.4.16.4, 3.4.21.-]
  EHF33_01260: cytochrome C oxidase subunit III [K15408; EC 7.1.1.9]
  EHF33_06800: hypothetical protein [K21302; EC 3.1.3.64]

[Modules complete in this genome]
  Shikimate pathway, phosphoenolpyruvate + erythrose-4P => chorismate (M00022)
  Tryptophan biosynthesis, chorismate => tryptophan (M00023)
  C10-C20 isoprenoid biosynthesis, bacteria (M00364)
  Histidine biosynthesis, PRPP => histidine (M00026)
  Lysine biosynthesis, mediated by LysW, 2-aminoadipate => lysine (M00031)
  Pyrimidine degradation, uracil => beta-alanine, thymine => 3-aminoisobutanoate (M00046)
  De novo purine biosynthesis, PRPP + glutamine => IMP (M00048)
  Adenine ribonucleotide biosynthesis, IMP => ADP,ATP (M00049)
  Guanine ribonucleotide biosynthesis, IMP => GDP,GTP (M00050)
  Pyrimidine ribonucleotide biosynthesis, UMP => UDP/UTP,CDP/CTP (M00052)
  Deoxyribonucleotide biosynthesis, ADP/GDP/CDP/UDP => dATP/dGTP/dCTP/dUTP (M00053)
  beta-Oxidation, acyl-CoA synthesis (M00086)
  NADH:quinone oxidoreductase, prokaryotes (M00144)
  Succinate dehydrogenase, prokaryotes (M00149)
  Citrate cycle, first carbon oxidation, oxaloacetate => 2-oxoglutarate (M00010)
  Citrate cycle, second carbon oxidation, 2-oxoglutarate => oxaloacetate (M00011)
  Glyoxylate cycle (M00012)
  Glycolysis, core module involving three-carbon compounds (M00002)
  Gluconeogenesis, oxaloacetate => fructose-6P (M00003)
  Pentose phosphate pathway (Pentose phosphate cycle) (M00004)
  PRPP biosynthesis, ribose-5P => PRPP (M00005)
  Lysine biosynthesis, 2-oxoglutarate => 2-oxoadipate (M00433)
  Pentose phosphate pathway, oxidative phase, glucose-6P => ribulose-5P (M00006)
  Glycolysis (Embden-Meyerhof pathway), glucose => pyruvate (M00001)
  Pentose phosphate pathway, non-oxidative phase, fructose-6P => ribose-5P (M00007)
  Citrate cycle (TCA cycle, Krebs cycle) (M00009)
  Proline biosynthesis, glutamate => proline (M00015)
  Threonine biosynthesis, aspartate => homoserine => threonine (M00018)
  Coenzyme A biosynthesis, pantothenate => CoA (M00120)
  C5 isoprenoid biosynthesis, non-mevalonate pathway (M00096)
  Lycopene biosynthesis, geranylgeranyl-PP => lycopene (M00097)
  Assimilatory sulfate reduction, sulfate => H2S (M00176)
  Cytochrome c oxidase, prokaryotes (M00155)
  Glycine cleavage system (M00621)
  Galactose degradation, Leloir pathway, galactose => alpha-D-glucose-1P (M00632)
  UDP-Gal biosynthesis, Gal => UDP-Gal (M00554)
  Trehalose biosynthesis, D-glucose-1P => trehalose (M00565)
  Phosphate acetyltransferase-acetate kinase pathway, acetyl-CoA => acetate (M00579)
  Leucine biosynthesis, 2-oxoisovalerate => 2-oxoisocaproate (M00432)
  Fatty acid biosynthesis, initiation (M00082)
  Fatty acid biosynthesis, elongation (M00083)
  CAM (Crassulacean acid metabolism), dark (M00168)
  Pyruvate oxidation, pyruvate => acetyl-CoA (M00307)
  Arginine biosynthesis, ornithine => arginine (M00844)
  Glycogen degradation, glycogen => glucose-6P (M00855)
  dTDP-L-Rha biosynthesis, Glc-1P => dTDP-L-Rha (M00793)
  Glycogen biosynthesis, glucose-1P => glycogen/starch (M00854)
  Lipoic acid biosynthesis, plants and bacteria, octanoyl-ACP => dihydrolipoyl-E2/H (M00881)
  Molybdenum cofactor biosynthesis, GTP => molybdenum cofactor (M00880)
  Proline degradation, proline => glutamate (M00970)
  Guanine ribonucleotide degradation, GMP => Urate (M00959)
  UDP-GlcNAc biosynthesis, prokaryotes, Fru-6P => UDP-GlcNAc (M00909)
  Adenine ribonucleotide degradation, AMP => Urate (M00958)
  Pyridoxal phosphate biosynthesis, R5P + glyceraldehyde-3P + glutamine => pyridoxal-P (M00916)
  Menaquinone biosynthesis, futalosine pathway (M00930)
  UDP-MurNAc biosynthesis, Fru-6P => UDP-MurNAc (M00995)
  UDP-Galf biosynthesis, UDP-Glc => UDP-Galf (M01004)

[Related pathways]
  Glycolysis / Gluconeogenesis; Citrate cycle (TCA cycle); Pentose phosphate pathway; Pentose and glucuronate interconversions; Fructose and mannose metabolism; Galactose metabolism; Fatty acid biosynthesis; Fatty acid degradation; Ubiquinone and other terpenoid-quinone biosynthesis; Oxidative phosphorylation; Arginine biosynthesis; Purine metabolism; Pyrimidine metabolism; Alanine, aspartate and glutamate metabolism; Glycine, serine and threonine metabolism; Monobactam biosynthesis; Cysteine and methionine metabolism; Valine, leucine and isoleucine degradation; Valine, leucine and isoleucine biosynthesis; Lysine biosynthesis; Lysine degradation; Penicillin and cephalosporin biosynthesis; Arginine and proline metabolism; Carbapenem biosynthesis; Histidine metabolism; Tyrosine metabolism; Phenylalanine metabolism; Chlorocyclohexane and chlorobenzene degradation; Benzoate degradation; Fluorobenzoate degradation; Tryptophan metabolism; Phenylalanine, tyrosine and tryptophan biosynthesis; Novobiocin biosynthesis; beta-Alanine metabolism; Taurine and hypotaurine metabolism; Selenocompound metabolism; Cyanoamino acid metabolism; D-Amino acid metabolism; Glutathione metabolism; Starch and sucrose metabolism; Other glycan degradation; Amino sugar and nucleotide sugar metabolism; Streptomycin biosynthesis; Polyketide sugar unit biosynthesis; Acarbose and validamycin biosynthesis; O-Antigen nucleotide sugar biosynthesis; Exopolysaccharide biosynthesis; Peptidoglycan biosynthesis; Teichoic acid biosynthesis; Glycerolipid metabolism; Inositol phosphate metabolism; Glycerophospholipid metabolism; alpha-Linolenic acid metabolism; Sphingolipid metabolism; Pyruvate metabolism; Xylene degradation; Toluene degradation; Aminobenzoate degradation; Glyoxylate and dicarboxylate metabolism; Propanoate metabolism; Styrene degradation; Butanoate metabolism; C5-Branched dibasic acid metabolism; One carbon pool by folate; Methane metabolism; Carbon fixation by Calvin cycle; Other carbon fixation pathways; Thiamine metabolism; Riboflavin metabolism; Vitamin B6 metabolism; Nicotinate and nicotinamide metabolism; Pantothenate and CoA biosynthesis; Biotin metabolism; Lipoic acid metabolism; Folate biosynthesis; Porphyrin metabolism; Terpenoid backbone biosynthesis; Carotenoid biosynthesis; Pinene, camphor and geraniol degradation; Nitrogen metabolism; Sulfur metabolism; Degradation of flavonoids; Biosynthesis of various plant secondary metabolites; Biosynthesis of unsaturated fatty acids
